AGORA2 Escherichia coli KTE229: Urea cycle
Organism: Escherichia coli KTE229
8 reactions and 18 genes.

1. N-acetylglutamate synthase, EC 2.3.1.1
   Acetyl-CoA + L-glutamate -> N-acetyl-L-glutamate(2-) + Coenzyme A + proton  (cytosol)
   Genes: 1181775.3.1728_1.peg

2. Acetylornithine deacetylase, reversible, EC 3.5.1.14, 3.5.1.16
   N(2)-acetyl-L-ornithine + Water <-> Acetate + Ornithine  (cytosol)
   Genes: 1181775.3.1530.peg or 1181775.3.2357.peg or 1181775.3.418_10.peg

3. Glycine Amidinotransferase, Cytosolic, EC 2.1.4.1
   L-arginine + Glycine <-> guanidinoacetic acid + Ornithine  (cytosol)
   Genes: A17W_RS17835 or A17W_RS06830 or A17W_RS03140 or A17W_RS09730

4. ornithine carbamoyltransferase, EC 2.1.3.3
   Carbamoyl phosphate + Ornithine <-> L-citrulline + proton + hydrogenphosphate  (cytosol)
   Genes: 1181775.3.3414_21.peg or 1181775.3.3419_21.peg

5. Ornithine Decarboxylase, EC 4.1.1.17
   proton + Ornithine -> Carbon dioxide + Putrescine  (cytosol)
   Genes: (A17W_RS15050 or WP_001362902.1 or WP_000839776.1 or A17W_RS03720) or (A17W_RS15590 or WP_001120719.1)

6. Spermidine Synthase, EC 2.5.1.16
   S-Adenosylmethioninamine + Putrescine -> 5-Methylthioadenosine + proton + Spermidine  (cytosol)
   Genes: A17W_RS06270

7. N-acetyl-g-glutamyl-phosphate reductase, EC 1.2.1.38
   2-acetamido-5-oxopentanoate + Nicotinamide adenine dinucleotide phosphate + hydrogenphosphate <-> N-acetyl-L-gamma-glutamyl phosphate(3-) + proton + Nicotinamide adenine dinucleotide phosphate - reduced  (cytosol)
   Genes: 1181775.3.3002.peg

8. L-Glutamate 5-Semialdehyde Dehydratase (Spontaneous)
   L-Glutamate 5-semialdehyde -> 1-Pyrroline-5-carboxylate + Water + proton  (cytosol)